Path2Models BMID000000142055: Taurine and hypotaurine metabolism
Organism: Pseudomonas denitrificans ATCC 13867
6 reactions and 14 genes.
The model assigns no subsystems; reactions are grouped by the KEGG pathway of their KEGG reaction, so a group may be only a fragment of its pathway. Arrows are two-way because the pipeline did not curate directions.

reaction | equation | compartment | EC | gene rule | PMID
MNXR32818_i: L-glutamate:NAD+ oxidoreductase (deaminating) | H2O + NAD(+) + L-glutamate <=> H(+) + NADH(2-) + NH4(+) + 2-oxoglutarate | intracellular | 1.4.1.2, 1.4.1.3, 1.4.1.4 | H681_16495 or H681_04570 or H681_22590 or H681_22595 | -
MNXR4987_i: Taurine, 2-oxoglutarate:O2 oxidoreductase (sulfite-forming) | CO(2) + ammonioacetaldehyde + succinate(2-) + HSO(3)(-) <=> 2-oxoglutarate + taurine + dioxygen | intracellular | 1.14.11.17 | H681_00860 or H681_08425 or H681_12760 | -
MNXR59275_i: (5-L-glutamyl)-peptide:taurine 5-glutamyltransferase | taurine + (5-L-Glutamyl)-peptide <=> a peptide + 5-Glutamyl-taurine | intracellular | 2.3.2.2 | H681_00890 or H681_01620 or H681_04165 or H681_12625 | -
MNXR621_i: L-Alanine:NAD+ oxidoreductase (deaminating) | H2O + L-alanine zwitterion + NAD(+) <=> H(+) + NADH(2-) + NH4(+) + pyruvate | intracellular | 1.4.1.1 | H681_15615 | -
MNXR4502_i: acetyl-CoA:phosphate acetyltransferase | CoA + acetyl phosphate(2-) <=> acetyl-CoA(4-) + phosphate | intracellular | 2.3.1.8 | H681_20040 | -
MNXR390_i: ATP:acetate phosphotransferase | acetyl phosphate(2-) + ADP <=> acetate + ATP | intracellular | 2.7.2.1, 2.7.2.15 | H681_20035 | -